One subsystem of The Consensus Genome-Scale Metabolic Model of Yeast (hongzhonglu/digital_cell_course), a genome-scale metabolic model of Saccharomyces cerevisiae S288C: 38 reactions and 12 genes.

reaction | equation | compartment | EC | gene rule | PMID
reduced glutathione via ABC system | ATP [cytoplasm] + glutathione [cytoplasm] + H2O [cytoplasm] → ADP [cytoplasm] + glutathione [vacuole] + H+ [cytoplasm] + phosphate [cytoplasm] | several | - | YCF1 | 9729482
glutathione transport | glutathione [cytoplasm] ⇌ glutathione [vacuole] | several | - | YCF1 or BPT1 | 10790694
glycogen vacuolar 'transport' via autophagy | glycogen [cytoplasm] → glycogen [vacuole] | several | - | - | 11486014
L-aspartate transport | H+ [vacuole] + L-aspartate [vacuole] → H+ [cytoplasm] + L-aspartate [cytoplasm] | several | - | AVT6 | 11274162
L-glutamate transport | H+ [vacuole] + L-glutamate [vacuole] → H+ [cytoplasm] + L-glutamate [cytoplasm] | several | - | AVT6 | 11274162
putrescine transport | H+ [vacuole] + putrescine [cytoplasm] ⇌ H+ [cytoplasm] + putrescine [vacuole] | several | - | TPO1 or TPO4 | 11171066
spermidine transport | H+ [vacuole] + spermidine [cytoplasm] ⇌ H+ [cytoplasm] + spermidine [vacuole] | several | - | TPO1 or TPO4 | 11171066
spermine transport | H+ [vacuole] + spermine [cytoplasm] ⇌ H+ [cytoplasm] + spermine [vacuole] | several | - | TPO2 or TPO1 or TPO4 or TPO3 | 11171066
glucose transport, vacuolar | D-glucose [cytoplasm] ⇌ D-glucose [vacuole] | several | - | VVS1 | -
H+ diffusion | H+ [cytoplasm] ⇌ H+ [vacuole] | several | - | - | -
phosphate transport | phosphate [cytoplasm] ⇌ phosphate [vacuole] | several | - | PHO91 | -
trehalose vacuolar transport | trehalose [cytoplasm] ⇌ trehalose [vacuole] | several | - | - | -
water diffusion | H2O [cytoplasm] ⇌ H2O [vacuole] | several | - | - | -
Probable vacuolar amino acid transporter YPQ3 (PQ-loop repeat-containing protein 3) (Protein RTC2) (Restriction of telomere capping protein 2) | L-arginine [vacuole] ⇌ L-arginine [cytoplasm] | several | - | RTC2 or YPQ2 | -
Probable vacuolar amino acid transporter YPQ3 (PQ-loop repeat-containing protein 3) (Protein RTC2) (Restriction of telomere capping protein 2) | L-histidine [vacuole] ⇌ L-histidine [cytoplasm] | several | - | RTC2 or YPQ2 | -
Probable vacuolar amino acid transporter YPQ3 (PQ-loop repeat-containing protein 3) (Protein RTC2) (Restriction of telomere capping protein 2) | L-lysine [vacuole] ⇌ L-lysine [cytoplasm] | several | - | RTC2 or YPQ2 | -
Vacuolar cation-chloride cotransporter 1 (Vacuolar homolog of CCC family protein 1) | sodium [vacuole] + potassium [vacuole] + chloride [vacuole] ⇌ potassium [cytoplasm] + sodium [cytoplasm] + chloride [cytoplasm] | several | 3.6.3.7 | VHC1 | -
Probable metabolite transport protein YBR241C | D-fructose [cytoplasm] ⇌ D-fructose [vacuole] | several | - | VVS1 | -
Probable metabolite transport protein YBR241C | D-galactose [cytoplasm] ⇌ D-galactose [vacuole] | several | - | VVS1 | -
L-alanyl-L-glutamate transport in via proton symport | H+ [cytoplasm] + Ala-Glu [cytoplasm] ⇌ H+ [vacuole] + Ala-Glu [vacuole] | several | - | - | -
Ala-Thr transport via proton symport | H+ [cytoplasm] + Ala-Thr [cytoplasm] ⇌ H+ [vacuole] + Ala-Thr [vacuole] | several | - | - | -
Gly-Met transport via proton symport | H+ [cytoplasm] + Gly-Met [cytoplasm] ⇌ H+ [vacuole] + Gly-Met [vacuole] | several | - | - | -
Gly-Gln transport via proton symport | H+ [cytoplasm] + Gly-Gln [cytoplasm] ⇌ H+ [vacuole] + Gly-Gln [vacuole] | several | - | - | -
Ala-Gln transport via proton symport | H+ [cytoplasm] + Ala-Gln [cytoplasm] ⇌ H+ [vacuole] + Ala-Gln [vacuole] | several | - | - | -
Ala-His transport via proton symport | H+ [cytoplasm] + Ala-His [cytoplasm] ⇌ H+ [vacuole] + Ala-His [vacuole] | several | - | - | -
ala-L-asp-L transport via proton symport | H+ [cytoplasm] + Ala-Asp [cytoplasm] ⇌ H+ [vacuole] + Ala-Asp [vacuole] | several | - | - | -
Gly-Glu transport via proton symport (cytosol to vacuole) | H+ [cytoplasm] + Gly-Glu [cytoplasm] ⇌ H+ [vacuole] + Gly-Glu [vacuole] | several | - | - | -
L-methionine transport, vacuoluar | L-methionine [cytoplasm] ⇌ L-methionine [vacuole] | several | - | - | -
L-threonine transport, vacuoluar | L-threonine [cytoplasm] ⇌ L-threonine [vacuole] | several | - | - | -
Met-Ala transport via proton symport (cytosol to vacuole) | H+ [cytoplasm] + Met-Ala [cytoplasm] ⇌ H+ [vacuole] + Met-Ala [vacuole] | several | - | - | -
Ala-Leu transport via proton symport (cytosol to vacuole) | H+ [cytoplasm] + Ala-Leu [cytoplasm] ⇌ H+ [vacuole] + Ala-Leu [vacuole] | several | - | - | -
L-alanylglycine transport via proton antiport | H+ [cytoplasm] + Ala-Gly [cytoplasm] ⇌ H+ [vacuole] + Ala-Gly [vacuole] | several | - | - | -
Gly-Asn transport via proton symport | H+ [cytoplasm] + Gly-Asn [cytoplasm] ⇌ H+ [vacuole] + Gly-Asn [vacuole] | several | - | - | -
L-alanine transport in via proton symport | H+ [cytoplasm] + L-alanine [cytoplasm] ⇌ H+ [vacuole] + L-alanine [vacuole] | several | - | - | -
Glycine transport (vacuole) | H+ [cytoplasm] + L-glycine [cytoplasm] ⇌ H+ [vacuole] + L-glycine [vacuole] | several | - | - | -
ATP transport | ATP [cytoplasm] + ADP [vacuole] ⇌ ADP [cytoplasm] + ATP [vacuole] | several | 2.7.4.6 | - | -
D-mannose 6-phosphate transport | D-mannose 6-phosphate [cytoplasm] ⇌ D-mannose 6-phosphate [vacuole] | several | - | - | -
polyphosphate transport, v-c | H+ [vacuole] + polyphosphate [vacuole] ⇌ H+ [cytoplasm] + polyphosphate [cytoplasm] | several | - | - | -

Subsystem: Transport [c, v]